Glutamate metabolism in Streptococcus agalactiae MRI Z1 205
Subsystem of AGORA2 Streptococcus agalactiae MRI Z1 205, a genome-scale metabolic model of Streptococcus agalactiae MRI Z1 205, version 2.01. It holds 6 reactions and 6 genes.

1. glutamate racemase, EC 5.1.1.3
   D-Glutamate <-> L-glutamate  (cytosol)
   Genes: 1154842.3.1660.peg

2. L-Alanine Transaminase, EC 2.6.1.2
   2-Oxoglutarate + L-alanine <-> L-glutamate + Pyruvate  (cytosol)
   Genes: 1154842.3.1733.peg

3. ATP:L-glutamate 1-phosphotransferase
   ATP + L-glutamate + H+ <-> ADP + L-Glutamyl 1-phosphate  (cytosol)
   Genes: QOR44_RS08600 or SAG0118_RS0102615

4. Glutamine Synthetase, EC 6.3.1.2
   ATP + L-glutamate + Ammonium -> ADP + L-glutamine + H+ + phosphate  (cytosol)
   Genes: 1154842.3.515_18.peg

5. glutamate dehydrogenase (NADP), EC 1.4.1.4
   L-glutamate + H2O + NADP+ <-> 2-Oxoglutarate + H+ + NADPH + Ammonium  (cytosol)
   Genes: 1154842.3.1416_8.peg

6. 1-pyrroline-5-carboxylate dehydrogenase, EC 1.5.1.12
   1-Pyrroline-5-carboxylate + 2 H2O + NAD+ -> L-glutamate + H+ + NADH  (cytosol)